One subsystem of Path2Models BMID000000140709, a genome-scale metabolic model of Ochrobactrum anthropi (strain ATCC 49188 / DSM 6882 / NCTC 12168): 16 reactions and 44 genes.
The model assigns no subsystems; reactions are grouped by the KEGG pathway of their KEGG reaction, so a group may be only a fragment of its pathway. Arrows are two-way because the pipeline did not curate directions.

reaction | equation | compartment | EC | gene rule | PMID
(S)-3-Hydroxybutanoyl-CoA hydro-lyase | H2O + crotonoyl-CoA(4-) ⇌ (S)-3-hydroxybutanoyl-CoA(4-) | intracellular | 4.2.1.-, 4.2.1.116, 4.2.1.17, 4.2.1.55 | Oant_0715 or Oant_2535 or Oant_4031 or MetaCyc_GJIT_4081_MONOMER or MetaCyc_GJIT_43_MONOMER or MetaCyc_GJIT_533_MONOMER or MetaCyc_GJIT_722_MONOMER or MetaCyc_GJIT_880_MONOMER | -
(S)-3-Hydroxybutanoyl-CoA:NADP+ oxidoreductase | H(+) + acetoacetyl-CoA(4-) + NADPH ⇌ (S)-3-hydroxybutanoyl-CoA(4-) + NADP(+) | intracellular | 1.1.1.157, 1.1.1.35 | Oant_1013 or Oant_4803 or Oant_4019 or Oant_4031 | -
4-hydroxybenzoate,NADPH:oxygen oxidoreductase (3-hydroxylating) | H2O + 3,4-dihydroxybenzoate + NADP(+) ⇌ H(+) + 4-hydroxybenzoate + dioxygen + NADPH | intracellular | 1.14.13.2, 1.14.13.33 | Oant_3723 or MetaCyc_GJIT_3787_MONOMER | -
4-hydroxybenzoate,NADH:oxygen oxidoreductase (3-hydroxylating) | H2O + 3,4-dihydroxybenzoate + NAD(+) ⇌ H(+) + NADH(2-) + 4-hydroxybenzoate + dioxygen | intracellular | 1.14.13.33 | Oant_3723 | -
benzene,NADH:oxygene 1,2-oxidoreductase | H(+) + NADH(2-) + benzene + dioxygen ⇌ cis-1,2-dihydrobenzene-1,2-diol + NAD(+) | intracellular | 1.14.12.3 | Oant_3868 | -
acetaldehyde:NAD+ oxidoreductase (CoA-acetylating) | H(+) + NADH(2-) + acetyl-CoA(4-) ⇌ CoA + acetaldehyde + NAD(+) | intracellular | 1.2.1.10 | MetaCyc_GJIT_4869_MONOMER or MetaCyc_GJIT_2887_MONOMER or MetaCyc_GJIT_3531_MONOMER or MetaCyc_GJIT_3846_MONOMER or MetaCyc_GJIT_3946_MONOMER or MetaCyc_GJIT_4463_MONOMER or MetaCyc_GJIT_274_MONOMER or MetaCyc_GJIT_280_MONOMER or MetaCyc_GJIT_881_MONOMER or MetaCyc_GJIT_1310_MONOMER or MetaCyc_GJIT_1350_MONOMER or MetaCyc_GJIT_1485_MONOMER | -
Protocatechuate:oxygen 3,4-oxidoreductase (decyclizing) | 2 H(+) + 3-carboxy-cis,cis-muconate(3-) ⇌ 3,4-dihydroxybenzoate + dioxygen | intracellular | 1.13.11.3 | Oant_3727 or Oant_3728 or MetaCyc_GJIT_3791_MONOMER or MetaCyc_GJIT_3792_MONOMER | -
3-oxoadipate:NADP+ oxidoreductase | H(+) + maleylacetate + NADPH ⇌ NADP(+) + 3-oxoadipate | intracellular | 1.3.1.32 | MetaCyc_GJIT_4869_MONOMER | -
4-carboxymethylbut-3-en-4-olide enol-lactonohydrolase | H2O + 5-oxo-4,5-dihydro-2-furylacetate ⇌ H(+) + 3-oxoadipate | intracellular | 3.1.1.24 | Oant_3725 or MetaCyc_GJIT_3789_MONOMER | -
Succinyl-CoA:3-oxoadipate CoA-transferase | 3-oxoadipate + succinyl-CoA(5-) ⇌ 3-oxoadipyl-CoA(5-) + succinate(2-) | intracellular | 2.8.3.6 | Oant_3719 or Oant_3720 | -
Acetyl-CoA:acetyl-CoA C-acetyltransferase | CoA + acetoacetyl-CoA(4-) ⇌ 2 acetyl-CoA(4-) | intracellular | 2.3.1.16, 2.3.1.9 | Oant_1130 or Oant_3107 or Oant_3718 or Oant_4032 | -
2-Carboxy-2,5-dihydro-5-oxofuran-2-acetate lyase (decyclizing) | H(+) + 3-carboxy-cis,cis-muconate(3-) ⇌ 2-(carboxylatomethyl)-5-oxo-2,5-dihydro-2-furoate(2-) | intracellular | 5.5.1.2 | Oant_3729 or MetaCyc_GJIT_3793_MONOMER | -
4-Carboxymuconolactone carboxy-lyase | H(+) + 2-(carboxylatomethyl)-5-oxo-2,5-dihydro-2-furoate(2-) ⇌ CO(2) + 5-oxo-4,5-dihydro-2-furylacetate | intracellular | 4.1.1.44 | Oant_3726 or MetaCyc_GJIT_3790_MONOMER | -
4-Oxalocrotonate carboxy-lyase | H(+) + (3E)-2-oxohex-3-enedioate ⇌ CO(2) + 2-Hydroxy-2,4-pentadienoate | intracellular | 4.1.1.77 | - | -
benzoate:CoA ligase (AMP-forming) | diphosphate(3-) + AMP + benzoyl-CoA ⇌ CoA + benzoate + ATP | intracellular | 6.2.1.25 | MetaCyc_GJIT_4068_MONOMER | -
R03966 | (3E)-2-oxohex-3-enedioate ⇌ (3E)-2-oxohex-3-enedioate | intracellular | 5.3.2.-, 5.3.2.6 | Oant_4596 | -

Genes: Oant_0715, Oant_2535, Oant_4031, MetaCyc_GJIT_4081_MONOMER, MetaCyc_GJIT_43_MONOMER, MetaCyc_GJIT_533_MONOMER, MetaCyc_GJIT_722_MONOMER, MetaCyc_GJIT_880_MONOMER, Oant_1130, Oant_3107, Oant_3718, Oant_4032, Oant_3868, Oant_3723, MetaCyc_GJIT_3787_MONOMER, Oant_3727, Oant_3728, MetaCyc_GJIT_3791_MONOMER, MetaCyc_GJIT_3792_MONOMER, Oant_3729, MetaCyc_GJIT_3793_MONOMER, Oant_3726, MetaCyc_GJIT_3790_MONOMER, Oant_1013, Oant_4803, Oant_4019, Oant_3725, MetaCyc_GJIT_3789_MONOMER, Oant_3719, Oant_3720, Oant_4596, MetaCyc_GJIT_4869_MONOMER, MetaCyc_GJIT_2887_MONOMER, MetaCyc_GJIT_3531_MONOMER, MetaCyc_GJIT_3846_MONOMER, MetaCyc_GJIT_3946_MONOMER, MetaCyc_GJIT_4463_MONOMER, MetaCyc_GJIT_274_MONOMER, MetaCyc_GJIT_280_MONOMER, MetaCyc_GJIT_881_MONOMER, MetaCyc_GJIT_1310_MONOMER, MetaCyc_GJIT_1350_MONOMER, MetaCyc_GJIT_1485_MONOMER, MetaCyc_GJIT_4068_MONOMER

Subsystem: Benzoate degradation